One subsystem of JX_bin_9_pep (JianfengLiu1/Biohydrogen_GEMs_iMeta), a genome-scale metabolic model of an organism or community that the file does not name: 62 reactions and 44 genes.
The model file names no subsystems; reactions are grouped by the subsystem or pathway that their identifiers have in BiGG, VMH, KEGG or MetaCyc, so a group may be only a fragment of its pathway.

1. 1,3-propanediol dehydrogenase
   3-Hydroxypropanal + H+ + NADPH <-> 1,3-Propanediol + NADP+  (cytosol)
   Genes: JX_bin_9_GM000653

2. N-Acetylneuraminate lyase, EC 4.1.3.3
   N-Acetylneuraminate -> N-Acetyl-D-mannosamine + Pyruvate  (cytosol)
   Rhea 23296, 23297; KEGG R01811; MetaNetX MNXR95296

3. Alcohol dehydrogenase (glycerol), EC 1.1.1.21, 1.1.1.72
   D-Glyceraldehyde + H+ + NADH <-> Glycerol + NAD+  (cytosol)
   Genes: JX_bin_9_GM000352
   Rhea 30027, 30028; KEGG R01036; MetaNetX MNXR95709

4. Glycerol kinase, EC 2.7.1.30
   ATP + Glycerol -> ADP + Glycerol 3-phosphate + H+  (cytosol)
   Genes: JX_bin_9_GM000336
   Rhea 21644, 21645; KEGG R00847; MetaNetX MNXR100348

5. Glycerol-3-phosphatase, EC 3.1.3.2, 3.1.3.21
   Glycerol 3-phosphate + H2O -> Glycerol + Phosphate  (cytosol)

6. Aldehyde dehydrogenase (propanal, NADP)
   H2O + NADP+ + Propanal -> 2 H+ + NADPH + Propionate (n-C3:0)  (cytosol)
   Genes: JX_bin_9_GM000653
   MetaNetX MNXR95754

7. Propionate kinase, EC 2.7.2.15
   ADP + Propanoyl phosphate <-> ATP + Propionate (n-C3:0)  (cytosol)
   Genes: JX_bin_9_GM000481
   MetaNetX MNXR95897

8. Altronate hydrolase, EC 4.2.1.7
   D-Altronate -> 2-Dehydro-3-deoxy-D-gluconate + H2O  (cytosol)
   Rhea 15957, 15958; KEGG R01540; MetaNetX MNXR138045

9. 2-dehydro-3-deoxygluconokinase, EC 2.7.1.178, 2.7.1.45
   2-Dehydro-3-deoxy-D-gluconate + ATP -> 2-Dehydro-3-deoxy-D-gluconate 6-phosphate + ADP + H+  (cytosol)
   Genes: JX_bin_9_GM001157
   Rhea 14797, 14798; KEGG R01541; MetaNetX MNXR138209

10. L-arabinose isomerase, EC 5.3.1.4, 5.3.1.5
   L-Arabinose <-> L-Ribulose  (cytosol)
   Genes: JX_bin_9_GM001184
   MetaNetX MNXR95922

11. L-ribulokinase (L-ribulose), EC 2.7.1.16
   ATP + L-Ribulose -> ADP + H+ + L-Ribulose 5-phosphate  (cytosol)
   Genes: JX_bin_9_GM001183
   Rhea 22072, 22073; KEGG R02439; MetaNetX MNXR103433

12. L-ribulose-phosphate 4-epimerase, EC 5.1.3.4
   L-Ribulose 5-phosphate <-> D-Xylulose 5-phosphate  (cytosol)
   Genes: JX_bin_9_GM001185
   Rhea 22368, 22369; KEGG R05850; MetaNetX MNXR103434

13. D(-)-tartrate dehydratase, EC 4.2.1.81
   D-tartrate -> H2O + Oxaloacetate  (cytosol)
   Genes: JX_bin_9_GM000733
   Rhea 18289, 18290; KEGG R00340; MetaNetX MNXR97802

14. Galactitol-1-phosphate dehydrogenase, EC 1.1.1.251
   Galactitol 1-phosphate + NAD+ <-> H+ + NADH + D-Tagatose 6-phosphate  (cytosol)
   Genes: JX_bin_9_GM000999
   KEGG R05571; MetaNetX MNXR100275

15. Phosphofructokinase, EC 2.7.1.11, 2.7.1.144, 2.7.1.56
   ATP + D-Tagatose 6-phosphate -> ADP + H+ + D-Tagatose 1,6-biphosphate  (cytosol)
   Genes: JX_bin_9_GM000830
   Rhea 12420, 12421; KEGG R03236; MetaNetX MNXR102509

16. Tagatose-bisphosphate aldolase, EC 4.1.2.40
   D-Tagatose 1,6-biphosphate <-> Dihydroxyacetone phosphate + Glyceraldehyde 3-phosphate  (cytosol)
   Rhea 22948, 22949; KEGG R01069; MetaNetX MNXR104798

17. Alkaline phosphatase, EC 3.1.3.1, 3.1.3.2
   Dihydroxyacetone phosphate + H2O -> Dihydroxyacetone + Phosphate  (cytosol)
   Genes: JX_bin_9_GM001264 or JX_bin_9_GM001436
   Rhea 51728, 51729; KEGG R01010; MetaNetX MNXR95764

18. Dihydroxyacetone phosphotransferase, EC 2.7.1.121
   Dihydroxyacetone + Phosphoenolpyruvate -> Dihydroxyacetone phosphate + Pyruvate  (cytosol)
   Genes: JX_bin_9_GM000262 and JX_bin_9_GM000263
   Rhea 18381, 18382; KEGG R01012; MetaNetX MNXR97364

19. Gluconokinase, EC 2.7.1.12
   ATP + D-Gluconate -> 6-Phospho-D-gluconate + ADP + H+  (cytosol)
   Rhea 19433, 19434; KEGG R01737; MetaNetX MNXR100390

20. Glucuronate isomerase (D-galacturonate), EC 5.3.1.12
   D-Galacturonate <-> D-Tagaturonate  (cytosol)
   Genes: JX_bin_9_GM000888
   KEGG R01983; MetaNetX MNXR100469

21. Tagaturonate reductase, EC 1.1.1.58
   D-Altronate + NAD+ <-> H+ + NADH + D-Tagaturonate  (cytosol)
   Rhea 17813, 17814; KEGG R02555; MetaNetX MNXR104710

22. Hydroxypyruvate isomerase, EC 5.3.1.22
   Hydroxypyruvate <-> 2-Hydroxy-3-oxopropanoate  (cytosol)
   Rhea 11952, 11953; KEGG R01394; MetaNetX MNXR100692

23. Tartronate semialdehyde reductase, EC 1.1.1.60
   2-Hydroxy-3-oxopropanoate + H+ + NADH <-> (R)-Glycerate + NAD+  (cytosol)
   Genes: JX_bin_9_GM000259
   Rhea 18845, 18846; KEGG R01745; MetaNetX MNXR100682

24. Hydroxypyruvate reductase (NADH), EC 1.1.1.26, 1.1.1.29, 1.1.1.81
   H+ + Hydroxypyruvate + NADH -> (R)-Glycerate + NAD+  (cytosol)
   Genes: JX_bin_9_GM001100 or JX_bin_9_GM001211
   Rhea 17905, 17906; KEGG R01388; MetaNetX MNXR100325

25. B-galactosidase, EC 3.2.1.108, 3.2.1.23
   H2O + Lactose -> D-Galactose + D-Glucose  (cytosol)
   Genes: JX_bin_9_GM000030 or JX_bin_9_GM001342
   Rhea 10076, 10077; KEGG R01100, R06114; MetaNetX MNXR101000

26. Galactokinase, EC 2.7.1.6
   ATP + D-Galactose <-> ADP + Alpha-D-Galactose 1-phosphate + H+  (cytosol)
   Genes: JX_bin_9_GM001188
   Rhea 13553, 13554; KEGG R01092; MetaNetX MNXR99985

27. UDPglucose--hexose-1-phosphate uridylyltransferase, EC 2.7.7.12
   Alpha-D-Galactose 1-phosphate + UDPglucose <-> D-Glucose 1-phosphate + UDPgalactose  (cytosol)
   Rhea 13989, 13990; KEGG R00955; MetaNetX MNXR143436

28. Phosphoglucomutase, EC 5.4.2.2, 5.4.2.5, 5.4.2.8
   D-Glucose 1-phosphate <-> D-Glucose 6-phosphate  (cytosol)
   Genes: JX_bin_9_GM000715
   KEGG R08639; MetaNetX MNXR102548

29. UDPglucose 4-epimerase, EC 5.1.3.2
   UDPglucose <-> UDPgalactose  (cytosol)
   Genes: JX_bin_9_GM000985
   Rhea 22168, 22169; KEGG R00291; MetaNetX MNXR143428

30. Xylose isomerase, EC 5.3.1.5
   D-Glucose <-> D-Fructose  (cytosol)
   Genes: JX_bin_9_GM001261
   Rhea 28546, 28547; KEGG R00307; MetaNetX MNXR105254

31. B-galactosidase, EC 3.2.1.108, 3.2.1.23
   H2O + Lactose -> D-Galactose + D-Glucose  (periplasm)
   Genes: JX_bin_9_GM000711
   Rhea 10076, 10077; KEGG R01100, R06114; MetaNetX MNXR101000

32. Lacaldehyde reductase (S-propane-1,2-diol forming), EC 1.1.1.77
   H+ + L-Lactaldehyde + NADH <-> (S)-Propane-1,2-diol + NAD+  (cytosol)
   Genes: JX_bin_9_GM000352
   Rhea 15933, 15934; KEGG R02258; MetaNetX MNXR95714

33. Lacaldehyde reductase (S-propane-1,2-diol forming)
   H+ + L-Lactaldehyde + NADPH -> (S)-Propane-1,2-diol + NADP+  (cytosol)

34. Mannonate oxidoreductase, EC 1.1.1.57
   D-Mannonate + NAD+ <-> D-Fructuronate + H+ + NADH  (cytosol)
   Rhea 15729, 15730; KEGG R02454; MetaNetX MNXR101389

35. Glucuronate isomerase (D-glucuronate), EC 5.3.1.12
   D-Glucuronate <-> D-Fructuronate  (cytosol)
   Genes: JX_bin_9_GM000888
   Rhea 13049, 13050; KEGG R01482; MetaNetX MNXR100468

36. 1-O-Methyl-Beta-D-glucuronidase
   H2O + 1-O-methyl-Beta-D-glucuronate -> D-Glucuronate + Methanol  (cytosol)
   Genes: JX_bin_9_GM000693

37. Alcohol dehydrogenase (methanol), EC 1.1.1.244
   Methanol + NAD+ <-> Formaldehyde + H+ + NADH  (cytosol)
   Genes: JX_bin_9_GM000352
   Rhea 19401, 19402; KEGG R00605; MetaNetX MNXR95708

38. D-mannonate hydrolyase, EC 4.2.1.8
   D-Mannonate -> 2-Dehydro-3-deoxy-D-gluconate + H2O  (cytosol)
   Genes: JX_bin_9_GM001160
   Rhea 20097, 20098; KEGG R05606; MetaNetX MNXR138624

39. Phosphomannomutase, EC 5.4.2.8
   D-Mannose 1-phosphate <-> D-Mannose 6-phosphate  (cytosol)
   Genes: JX_bin_9_GM000810 or JX_bin_9_GM000970 or JX_bin_9_GM001078
   Rhea 11140, 11141; KEGG R01818; MetaNetX MNXR101729

40. Phosphopentomutase 2 (deoxyribose), EC 5.4.2.7
   2-Deoxy-D-ribose 1-phosphate <-> 2-Deoxy-D-ribose 5-phosphate  (cytosol)
   Rhea 25205, 25206; KEGG R02749; MetaNetX MNXR103116

41. Deoxyribose-phosphate aldolase, EC 4.1.2.4
   2-Deoxy-D-ribose 5-phosphate -> Acetaldehyde + Glyceraldehyde 3-phosphate  (cytosol)
   Genes: JX_bin_9_GM001358
   Rhea 12821, 12822; KEGG R01066; MetaNetX MNXR97787

42. Aldehyde dehydrogenase (acetaldehyde, NADP), EC 1.2.1.-, 1.2.1.4, 1.2.1.5
   Acetaldehyde + H2O + NADP+ -> Acetate + 2 H+ + NADPH  (cytosol)
   Genes: JX_bin_9_GM000653 or JX_bin_9_GM001382
   Rhea 25298, 25299; KEGG R00711; MetaNetX MNXR95750

43. Acyl-CoA dehydrogenase (pentanoyl-CoA)
   FAD + Pentanoyl-CoA <-> FADH2 + Pent-2-enoyl-CoA  (cytosol)
   Genes: JX_bin_9_GM001323
   Rhea 43456, 43457; MetaNetX MNXR105196

44. Xylose isomerase, EC 5.3.1.5
   D-Xylose <-> D-Xylulose  (cytosol)
   Genes: JX_bin_9_GM001261
   Rhea 22816, 22817; KEGG R01432; MetaNetX MNXR105253

45. Xylulokinase, EC 2.7.1.17
   ATP + D-Xylulose -> ADP + H+ + D-Xylulose 5-phosphate  (cytosol)
   Genes: JX_bin_9_GM000977
   Rhea 10964, 10965; KEGG R01639; MetaNetX MNXR105255

46. Amylomaltase (maltotriose), EC 2.4.1.25
   Maltose + Maltotriose -> D-Glucose + Maltotetraose  (cytosol)
   Genes: JX_bin_9_GM001027
   MetaNetX MNXR95800

47. Amylomaltase (maltotetraose), EC 2.4.1.25
   Maltose + Maltotetraose -> D-Glucose + Maltopentaose  (cytosol)
   Genes: JX_bin_9_GM001027
   MetaNetX MNXR95801

48. Amylomaltase (maltopentaose), EC 2.4.1.25
   Maltose + Maltopentaose -> D-Glucose + Maltohexaose  (cytosol)
   Genes: JX_bin_9_GM001027
   MetaNetX MNXR95802

49. Amylomaltase (maltohexaose), EC 2.4.1.25
   Maltose + Maltohexaose -> D-Glucose + Maltoheptaose  (cytosol)
   Genes: JX_bin_9_GM001027
   MetaNetX MNXR95803

50. Maltodextrin glucosidase (maltoheptaose), EC 3.2.1.20
   H2O + Maltoheptaose -> D-Glucose + Maltohexaose  (cytosol)
   Genes: JX_bin_9_GM000046 or JX_bin_9_GM001165
   MetaNetX MNXR101623

51. Maltodextrin glucosidase (maltohexaose), EC 3.2.1.20
   H2O + Maltohexaose -> D-Glucose + Maltopentaose  (cytosol)
   Genes: JX_bin_9_GM000046 or JX_bin_9_GM001165
   MetaNetX MNXR101622

52. Maltodextrin glucosidase (maltopentaose), EC 3.2.1.20, 3.2.1.74
   H2O + Maltopentaose -> D-Glucose + Maltotetraose  (cytosol)
   Genes: JX_bin_9_GM000046 or JX_bin_9_GM001165
   MetaNetX MNXR101621

53. Maltodextrin glucosidase (maltotetraose)
   H2O + Maltotetraose -> D-Glucose + Maltotriose  (cytosol)
   Genes: JX_bin_9_GM000046 or JX_bin_9_GM001165
   MetaNetX MNXR101620

54. Maltodextrin glucosidase (maltotriose), EC 3.2.1.20
   H2O + Maltotriose -> D-Glucose + Maltose  (cytosol)
   Genes: JX_bin_9_GM000046 or JX_bin_9_GM001165 or JX_bin_9_GM001259
   MetaNetX MNXR101619

55. Methylmalonyl-CoA decarboxylase, EC 4.1.1.41, 4.1.1.9
   H+ + (S)-Methylmalonyl-CoA -> CO2 + Propanoyl-CoA  (cytosol)
   Rhea 21396, 21397; KEGG R00923; MetaNetX MNXR101656

56. Propanoyl-CoA: succinate CoA-transferase, EC 2.8.3.1
   Propanoyl-CoA + Succinate -> Propionate (n-C3:0) + Succinyl-CoA  (cytosol)
   Genes: JX_bin_9_GM000203
   MetaNetX MNXR103103

57. Methylmalonyl-CoA mutase
   Succinyl-CoA -> (S)-Methylmalonyl-CoA  (cytosol)
   Genes: JX_bin_9_GM000094
   MetaNetX MNXR101660

58. Methylmalonyl-CoA epimerase, EC 5.1.99.1
   (R)-Methylmalonyl-CoA <-> (S)-Methylmalonyl-CoA  (cytosol)
   Genes: JX_bin_9_GM000076
   Rhea 20553, 20554; KEGG R02765; MetaNetX MNXR101657

59. Methylmalonyl-CoA mutase, EC 5.4.99.2
   Succinyl-CoA -> (R)-Methylmalonyl-CoA  (cytosol)
   Genes: JX_bin_9_GM000094
   Rhea 22888, 22889; KEGG R00833; MetaNetX MNXR101661

60. Phosphate acetyltransferase, EC 2.3.1.222, 2.3.1.8
   Phosphate + Propanoyl-CoA -> CoA + Propanoyl phosphate  (cytosol)
   Genes: JX_bin_9_GM000480
   Rhea 28046, 28047; KEGG R00921; MetaNetX MNXR102416

61. Phenylacetate-CoA ligase, EC 6.2.1.30
   ATP + CoA + Phenylacetic acid -> AMP + Phenylacetyl-CoA + Diphosphate  (cytosol)
   Genes: JX_bin_9_GM000069
   Rhea 20956, 20957; KEGG R02539; MetaNetX MNXR102315

62. Phenylacetyl-CoA thioesterase
   H2O + Phenylacetyl-CoA -> CoA + H+ + Phenylacetic acid  (cytosol)

Genes: JX_bin_9_GM000653, JX_bin_9_GM000352, JX_bin_9_GM001382, JX_bin_9_GM001264, JX_bin_9_GM001436, JX_bin_9_GM001027, JX_bin_9_GM001184, JX_bin_9_GM001157, JX_bin_9_GM000262, JX_bin_9_GM000263, JX_bin_9_GM001358, JX_bin_9_GM000733, JX_bin_9_GM001188, JX_bin_9_GM000999, JX_bin_9_GM000336, JX_bin_9_GM000888, JX_bin_9_GM001100, JX_bin_9_GM001211, JX_bin_9_GM000030, JX_bin_9_GM001342, JX_bin_9_GM000711, JX_bin_9_GM000693, JX_bin_9_GM000046, JX_bin_9_GM001165, JX_bin_9_GM001259, JX_bin_9_GM000076, JX_bin_9_GM000094, JX_bin_9_GM001160, JX_bin_9_GM000069, JX_bin_9_GM000830, JX_bin_9_GM000715, JX_bin_9_GM000810, JX_bin_9_GM000970, JX_bin_9_GM001078, JX_bin_9_GM000481, JX_bin_9_GM000203, JX_bin_9_GM000480, JX_bin_9_GM001183, JX_bin_9_GM001185, JX_bin_9_GM000259, JX_bin_9_GM000985, JX_bin_9_GM001323, JX_bin_9_GM001261, JX_bin_9_GM000977

Subsystem: Alternate Carbon Metabolism